Acidaminococcus sp. D21 (cgj-tang/MAMBO_MCMC_run): Arginine and proline metabolism
Organism: Acidaminococcus intestini
17 reactions and 20 genes.
The model file names no subsystems; reactions are grouped by the subsystem or pathway that their identifiers have in BiGG, VMH, KEGG or MetaCyc, so a group may be only a fragment of its pathway.

- 4-Aminobutanal + H2O + NAD+ -> 4-Aminobutanoate + 2 H+ + NADH in the cytosol. Aminobutyraldehyde dehydrogenase (EC 1.2.1.19), encoded by 0000000.0.peg.856 [g16].
- N-acetyl-L-glutamate(2-) + ATP -> N-acetyl-L-gamma-glutamyl phosphate(3-) + ADP in the cytosol. acetylglutamate kinase (EC 2.7.2.8), encoded by 563191.3.peg.2021 [g25].
- 2-acetamido-5-oxopentanoate + NADP+ + phosphate <-> N-acetyl-L-gamma-glutamyl phosphate(3-) + H+ + NADPH in the cytosol. N-acetyl-g-glutamyl-phosphate reductase (EC 1.2.1.38), encoded by 563191.3.peg.1013 [g48].
- N(2)-acetyl-L-ornithine + 2-Oxoglutarate <-> 2-acetamido-5-oxopentanoate + L-glutamate(1-) in the cytosol. acetylornithine transaminase (EC 2.6.1.11), encoded by 563191.3.peg.2022 [g35].
- ATP + L-glutamate(1-) -> ADP + L-Glutamate 5-phosphate in the cytosol. glutamate 5-kinase (EC 2.7.2.11), encoded by 563191.3.peg.1644 [g210].
- L-Glutamate 5-phosphate + H+ + NADPH <-> L-Glutamate 5-semialdehyde + NADP+ + phosphate in the cytosol. Glutamate-5-semialdehyde dehydrogenase, reversible (EC 1.2.1.41), encoded by 563191.3.peg.1645 [g193].
- L-Glutamate 5-semialdehyde -> 1-Pyrroline-5-carboxylate + H2O + H+ in the cytosol. L-glutamate 5-semialdehyde dehydratase (spontaneous) (EC 2.4.1.38), no gene assigned.
- NADP+ + L-proline <-> 1-Pyrroline-5-carboxylate + 2 H+ + NADPH in the cytosol. L-ProlineNADP+ 5-oxidoreductase (EC 1.5.1.2), encoded by 563191.3.peg.314 [g341].
- N(omega)-(L-Arginino)succinate <-> L-argininium(1+) + Fumarate in the cytosol. argininosuccinate lyase (EC 4.3.2.1), encoded by 563191.3.peg.2025 [g78] or 563191.3.peg.570 [g44].
- L-argininium(1+) + H+ -> agmatinium(2+) + CO2 in the cytosol. arginine decarboxylase (EC 4.1.1.19), encoded by 0000000.0.peg.1291 [g77].
- 2 ATP + L-glutamine + H2O + Bicarbonate -> 2 ADP + Carbamoyl phosphate + L-glutamate(1-) + 2 H+ + phosphate in the cytosol. carbamoyl-phosphate synthase (glutamine-hydrolysing) (EC 6.3.5.5), encoded by 563191.3.peg.1296 [g106] and 563191.3.peg.1297 [g107].
- N(2)-acetyl-L-ornithine + Carbamoyl phosphate -> N-Acetyl-L-citrulline + phosphate in the cytosol. N-acetylornithine carbamoyltransferase (EC 2.1.3.9), encoded by 563191.3.peg.2023 [g32].
- Carbamoyl phosphate + Ornithine <-> L-citrulline + H+ + phosphate in the cytosol. ornithine carbamoyltransferase (EC 2.1.3.3), encoded by 0000000.0.peg.2023 [g329].
- 2-Oxoglutarate + erythro-4-hydroxy-L-glutamate(1-) -> 4-hydroxy-2-oxoglutarate(2-) + L-glutamate(1-) in the cytosol. L-erythro-4-Hydroxyglutamate:2-oxoglutarate aminotransferase (EC 2.6.1.1), encoded by (0000000.0.peg.1150 [g168] and 0000000.0.peg.1153 [g169]) or 0000000.0.peg.197 [g170] or 0000000.0.peg.994 [g171].
- 5-Methylthioadenosine + phosphate -> 5-Methylthio-5-deoxy-D-ribose 1-phosphate + Adenine in the cytosol. 5'-methylthioadenosine phosphorylase (EC 2.4.2.28), encoded by 0000000.0.peg.249 [g315].
- H+ + Ornithine -> CO2 + Putrescine in the cytosol. Ornithine Decarboxylase (EC 4.1.1.17), encoded by 0000000.0.peg.1291 [g77].
- NAD+ + L-proline -> 1-Pyrroline-5-carboxylate + 2 H+ + NADH in the cytosol. L-ProlineNAD+ 5-oxidoreductase (EC 1.5.1.2), encoded by 0000000.0.peg.314 [g387].

Genes: 0000000.0.peg.856, 563191.3.peg.2021, 563191.3.peg.2023, 563191.3.peg.2022, 563191.3.peg.1013, 0000000.0.peg.1291, 563191.3.peg.2025, 563191.3.peg.570, 563191.3.peg.1296, 563191.3.peg.1297, 0000000.0.peg.1150, 0000000.0.peg.1153, 0000000.0.peg.197, 0000000.0.peg.994, 563191.3.peg.1645, 563191.3.peg.1644, 0000000.0.peg.249, 0000000.0.peg.2023, 563191.3.peg.314, 0000000.0.peg.314